Reactions with no subsystem in an organism or community that the file does not name (part 8 of 12)
Subsystem of yeastGEM (demilappa/WorkshopTest1), a genome-scale metabolic model of an organism or community that the file does not name. It holds 1756 reactions and 333 genes.

986. lysoPC acyltransferase (1-18:1, 2-16:1), mitochondrial membrane
   1-acylglycerophosphocholine (18:1) + palmitoleoyl-CoA → phosphatidylcholine (1-18:1, 2-16:1) + CoA  (mitochondrial membrane)

987. lysoPC acyltransferase (1-18:1, 2-18:1), mitochondrial membrane
   1-acylglycerophosphocholine (18:1) + oleoyl-CoA → phosphatidylcholine (1-18:1, 2-18:1) + CoA  (mitochondrial membrane)

988. MLCL (1-16:1, 2-18:1, 4-18:1):PC (1-16:0, 2-18:1) acyltransferase, mitochondrial membrane, EC 2.3.1.23
   monolysocardiolipin (1-16:1, 2-18:1, 4-18:1) + phosphatidylcholine (1-16:0, 2-18:1) ⇌ 1-acylglycerophosphocholine (16:0) + cardiolipin (1-16:1, 2-18:1, 3-18:1, 4-18:1)  (mitochondrial membrane)
   Genes: TAZ1
   Evidence: PMID 22345606

989. MLCL (1-16:0, 2-18:1, 4-18:1):PC (1-16:0, 2-18:1) acyltransferase, mitochondrial membrane, EC 2.3.1.23
   monolysocardiolipin (1-16:0, 2-18:1, 4-18:1) + phosphatidylcholine (1-16:0, 2-18:1) ⇌ 1-acylglycerophosphocholine (16:0) + cardiolipin (1-16:0, 2-18:1, 3-18:1, 4-18:1)  (mitochondrial membrane)
   Genes: TAZ1
   Evidence: PMID 22345606

990. lysoPC acyltransferase (1-16:0, 2-16:1), mitochondrial membrane
   1-acylglycerophosphocholine (16:0) + palmitoleoyl-CoA → phosphatidylcholine (1-16:0, 2-16:1) + CoA  (mitochondrial membrane)

991. lysoPC acyltransferase (1-16:0, 2-18:1), mitochondrial membrane
   1-acylglycerophosphocholine (16:0) + oleoyl-CoA → phosphatidylcholine (1-16:0, 2-18:1) + CoA  (mitochondrial membrane)

992. MLCL (1-16:0, 2-18:1, 4-18:1):PC (1-16:1, 2-18:1) acyltransferase, mitochondrial membrane, EC 2.3.1.23
   monolysocardiolipin (1-16:0, 2-18:1, 4-18:1) + phosphatidylcholine (1-16:1, 2-18:1) ⇌ 1-acylglycerophosphocholine (16:1) + cardiolipin (1-16:0, 2-18:1, 3-18:1, 4-18:1)  (mitochondrial membrane)
   Genes: TAZ1
   Evidence: PMID 22345606

993. MLCL (1-16:1, 2-18:1, 4-18:1):PC (1-16:1, 2-18:1) acyltransferase, mitochondrial membrane, EC 2.3.1.23
   monolysocardiolipin (1-16:1, 2-18:1, 4-18:1) + phosphatidylcholine (1-16:1, 2-18:1) ⇌ 1-acylglycerophosphocholine (16:1) + cardiolipin (1-16:1, 2-18:1, 3-18:1, 4-18:1)  (mitochondrial membrane)
   Genes: TAZ1
   Evidence: PMID 22345606

994. lysoPC acyltransferase (1-16:1, 2-16:1), mitochondrial membrane
   1-acylglycerophosphocholine (16:1) + palmitoleoyl-CoA → phosphatidylcholine (1-16:1, 2-16:1) + CoA  (mitochondrial membrane)

995. lysoPC acyltransferase (1-16:1, 2-18:1), mitochondrial membrane
   1-acylglycerophosphocholine (16:1) + oleoyl-CoA → phosphatidylcholine (1-16:1, 2-18:1) + CoA  (mitochondrial membrane)

996. MLCL (1-16:1, 2-18:1, 4-18:1):PC (1-18:0, 2-18:1) acyltransferase, mitochondrial membrane, EC 2.3.1.23
   monolysocardiolipin (1-16:1, 2-18:1, 4-18:1) + phosphatidylcholine (1-18:0, 2-18:1) ⇌ 1-acylglycerophosphocholine (18:0) + cardiolipin (1-16:1, 2-18:1, 3-18:1, 4-18:1)  (mitochondrial membrane)
   Genes: TAZ1
   Evidence: PMID 22345606

997. MLCL (1-16:0, 2-18:1, 4-18:1):PC (1-18:0, 2-18:1) acyltransferase, mitochondrial membrane, EC 2.3.1.23
   monolysocardiolipin (1-16:0, 2-18:1, 4-18:1) + phosphatidylcholine (1-18:0, 2-18:1) ⇌ 1-acylglycerophosphocholine (18:0) + cardiolipin (1-16:0, 2-18:1, 3-18:1, 4-18:1)  (mitochondrial membrane)
   Genes: TAZ1
   Evidence: PMID 22345606

998. lysoPC acyltransferase (1-18:0, 2-16:1), mitochondrial membrane
   1-acylglycerophosphocholine (18:0) + palmitoleoyl-CoA → phosphatidylcholine (1-18:0, 2-16:1) + CoA  (mitochondrial membrane)

999. lysoPC acyltransferase (1-18:0, 2-18:1), mitochondrial membrane
   1-acylglycerophosphocholine (18:0) + oleoyl-CoA → phosphatidylcholine (1-18:0, 2-18:1) + CoA  (mitochondrial membrane)

1000. CL (1-16:0, 2-16:1, 3-16:0, 4-16:1) phospholipase (3-position), mitochondrial membrane, EC 3.5.1.-
   H2O + cardiolipin (1-16:0, 2-16:1, 3-16:0, 4-16:1) → H+ + palmitate + monolysocardiolipin (1-16:0, 2-16:1, 4-16:1)  (mitochondrial membrane)
   Genes: CLD1
   Evidence: PMID 22345606

1001. CL synthase (1-16:1, 2-16:1, 3-16:0, 4-16:1), mitochondrial membrane, EC 2.7.8.41
   CDP-diacylglycerol (1-16:1, 2-16:1) + phosphatidylglycerol (1-16:0, 2-16:1) → H+ + CMP + cardiolipin (1-16:1, 2-16:1, 3-16:0, 4-16:1)  (mitochondrial membrane)
   Genes: CRD1
   Evidence: PMID 22345606

1002. CL synthase (1-18:0, 2-16:1, 3-16:0, 4-16:1), mitochondrial membrane, EC 2.7.8.41
   CDP-diacylglycerol (1-18:0, 2-16:1) + phosphatidylglycerol (1-16:0, 2-16:1) → H+ + CMP + cardiolipin (1-18:0, 2-16:1, 3-16:0, 4-16:1)  (mitochondrial membrane)
   Genes: CRD1
   Evidence: PMID 22345606

1003. CL (1-18:0, 2-16:1, 3-16:0, 4-16:1) phospholipase (1-position), mitochondrial membrane, EC 3.5.1.-
   H2O + cardiolipin (1-18:0, 2-16:1, 3-16:0, 4-16:1) → H+ + monolysocardiolipin (2-16:1, 3-16:0, 4-16:1) + stearate  (mitochondrial membrane)
   Genes: CLD1
   Evidence: PMID 22345606

1004. CL (1-18:0, 2-16:1, 3-16:0, 4-16:1) phospholipase (3-position), mitochondrial membrane, EC 3.5.1.-
   H2O + cardiolipin (1-18:0, 2-16:1, 3-16:0, 4-16:1) → H+ + palmitate + monolysocardiolipin (1-18:0, 2-16:1, 4-16:1)  (mitochondrial membrane)
   Genes: CLD1
   Evidence: PMID 22345606

1005. CL synthase (1-18:1, 2-16:1, 3-16:0, 4-16:1), mitochondrial membrane, EC 2.7.8.41
   CDP-diacylglycerol (1-18:1, 2-16:1) + phosphatidylglycerol (1-16:0, 2-16:1) → H+ + CMP + cardiolipin (1-18:1, 2-16:1, 3-16:0, 4-16:1)  (mitochondrial membrane)
   Genes: CRD1
   Evidence: PMID 22345606

1006. CL synthase (1-16:0, 2-18:1, 3-16:0, 4-16:1), mitochondrial membrane, EC 2.7.8.41
   CDP-diacylglycerol (1-16:0, 2-18:1) + phosphatidylglycerol (1-16:0, 2-16:1) → H+ + CMP + cardiolipin (1-16:0, 2-18:1, 3-16:0, 4-16:1)  (mitochondrial membrane)
   Genes: CRD1
   Evidence: PMID 22345606

1007. CL (1-16:0, 2-18:1, 3-16:0, 4-16:1) phospholipase (1-position), mitochondrial membrane, EC 3.5.1.-
   H2O + cardiolipin (1-16:0, 2-18:1, 3-16:0, 4-16:1) → H+ + palmitate + monolysocardiolipin (2-18:1, 3-16:0, 4-16:1)  (mitochondrial membrane)
   Genes: CLD1
   Evidence: PMID 22345606

1008. CL (1-16:0, 2-18:1, 3-16:0, 4-16:1) phospholipase (3-position), mitochondrial membrane, EC 3.5.1.-
   H2O + cardiolipin (1-16:0, 2-18:1, 3-16:0, 4-16:1) → H+ + palmitate + monolysocardiolipin (1-16:0, 2-18:1, 4-16:1)  (mitochondrial membrane)
   Genes: CLD1
   Evidence: PMID 22345606

1009. CL synthase (1-16:1, 2-18:1, 3-16:0, 4-16:1), mitochondrial membrane, EC 2.7.8.41
   CDP-diacylglycerol (1-16:1, 2-18:1) + phosphatidylglycerol (1-16:0, 2-16:1) → H+ + CMP + cardiolipin (1-16:1, 2-18:1, 3-16:0, 4-16:1)  (mitochondrial membrane)
   Genes: CRD1
   Evidence: PMID 22345606

1010. PG phospholipase C (1-16:0, 2-16:1), mitochondrial membrane, EC 3.1.4.-
   H2O + phosphatidylglycerol (1-16:0, 2-16:1) → H+ + glycerol 3-phosphate + diglyceride (1-16:0, 2-16:1)  (mitochondrial membrane)
   Genes: PGC1
   Evidence: PMID 22345606

1011. phosphatidylglycerolphosphate synthase (1-16:1, 2-16:1), mitochondrial membrane, EC 2.7.8.5
   CDP-diacylglycerol (1-16:1, 2-16:1) + glycerol 3-phosphate → H+ + CMP + 3-(3-sn-phosphatidyl)-sn-glycerol 1-phosphate (1-16:1, 2-16:1)  (mitochondrial membrane)
   Genes: PGS1
   Evidence: PMID 22345606

1012. PGP phosphatase (1-16:1, 2-16:1), mitochondrial membrane, EC 3.1.3.27
   3-(3-sn-phosphatidyl)-sn-glycerol 1-phosphate (1-16:1, 2-16:1) + H2O → phosphate + phosphatidylglycerol (1-16:1, 2-16:1)  (mitochondrial membrane)
   Genes: GEP4
   Evidence: PMID 22345606

1013. CL synthase (1-16:0, 2-16:1, 3-16:1, 4-16:1), mitochondrial membrane, EC 2.7.8.41
   CDP-diacylglycerol (1-16:0, 2-16:1) + phosphatidylglycerol (1-16:1, 2-16:1) → H+ + CMP + cardiolipin (1-16:0, 2-16:1, 3-16:1, 4-16:1)  (mitochondrial membrane)
   Genes: CRD1
   Evidence: PMID 22345606

1014. CL synthase (1-16:1, 2-16:1, 3-16:1, 4-16:1), mitochondrial membrane, EC 2.7.8.41
   CDP-diacylglycerol (1-16:1, 2-16:1) + phosphatidylglycerol (1-16:1, 2-16:1) → H+ + CMP + cardiolipin (1-16:1, 2-16:1, 3-16:1, 4-16:1)  (mitochondrial membrane)
   Genes: CRD1
   Evidence: PMID 22345606

1015. CL synthase (1-18:0, 2-16:1, 3-16:1, 4-16:1), mitochondrial membrane, EC 2.7.8.41
   CDP-diacylglycerol (1-18:0, 2-16:1) + phosphatidylglycerol (1-16:1, 2-16:1) → H+ + CMP + cardiolipin (1-18:0, 2-16:1, 3-16:1, 4-16:1)  (mitochondrial membrane)
   Genes: CRD1
   Evidence: PMID 22345606

1016. CL synthase (1-18:1, 2-16:1, 3-16:1, 4-16:1), mitochondrial membrane, EC 2.7.8.41
   CDP-diacylglycerol (1-18:1, 2-16:1) + phosphatidylglycerol (1-16:1, 2-16:1) → H+ + CMP + cardiolipin (1-18:1, 2-16:1, 3-16:1, 4-16:1)  (mitochondrial membrane)
   Genes: CRD1
   Evidence: PMID 22345606

1017. CL synthase (1-16:0, 2-18:1, 3-16:1, 4-16:1), mitochondrial membrane, EC 2.7.8.41
   CDP-diacylglycerol (1-16:0, 2-18:1) + phosphatidylglycerol (1-16:1, 2-16:1) → H+ + CMP + cardiolipin (1-16:0, 2-18:1, 3-16:1, 4-16:1)  (mitochondrial membrane)
   Genes: CRD1
   Evidence: PMID 22345606

1018. CL synthase (1-16:1, 2-18:1, 3-16:1, 4-16:1), mitochondrial membrane, EC 2.7.8.41
   CDP-diacylglycerol (1-16:1, 2-18:1) + phosphatidylglycerol (1-16:1, 2-16:1) → H+ + CMP + cardiolipin (1-16:1, 2-18:1, 3-16:1, 4-16:1)  (mitochondrial membrane)
   Genes: CRD1
   Evidence: PMID 22345606

1019. PG phospholipase C (1-16:1, 2-16:1), mitochondrial membrane, EC 3.1.4.-
   H2O + phosphatidylglycerol (1-16:1, 2-16:1) → H+ + glycerol 3-phosphate + diglyceride (1-16:1, 2-16:1)  (mitochondrial membrane)
   Genes: PGC1
   Evidence: PMID 22345606

1020. phosphatidylglycerolphosphate synthase (1-18:0, 2-16:1), mitochondrial membrane, EC 2.7.8.5
   CDP-diacylglycerol (1-18:0, 2-16:1) + glycerol 3-phosphate → H+ + CMP + 3-(3-sn-phosphatidyl)-sn-glycerol 1-phosphate (1-18:0, 2-16:1)  (mitochondrial membrane)
   Genes: PGS1
   Evidence: PMID 22345606

1021. PGP phosphatase (1-18:0, 2-16:1), mitochondrial membrane, EC 3.1.3.27
   3-(3-sn-phosphatidyl)-sn-glycerol 1-phosphate (1-18:0, 2-16:1) + H2O → phosphate + phosphatidylglycerol (1-18:0, 2-16:1)  (mitochondrial membrane)
   Genes: GEP4
   Evidence: PMID 22345606

1022. CL synthase (1-16:0, 2-16:1, 3-18:0, 4-16:1), mitochondrial membrane, EC 2.7.8.41
   CDP-diacylglycerol (1-16:0, 2-16:1) + phosphatidylglycerol (1-18:0, 2-16:1) → H+ + CMP + cardiolipin (1-16:0, 2-16:1, 3-18:0, 4-16:1)  (mitochondrial membrane)
   Genes: CRD1
   Evidence: PMID 22345606

1023. CL (1-16:0, 2-16:1, 3-18:0, 4-16:1) phospholipase (1-position), mitochondrial membrane, EC 3.5.1.-
   H2O + cardiolipin (1-16:0, 2-16:1, 3-18:0, 4-16:1) → H+ + palmitate + monolysocardiolipin (2-16:1, 3-18:0, 4-16:1)  (mitochondrial membrane)
   Genes: CLD1
   Evidence: PMID 22345606

1024. CL (1-16:0, 2-16:1, 3-18:0, 4-16:1) phospholipase (3-position), mitochondrial membrane, EC 3.5.1.-
   H2O + cardiolipin (1-16:0, 2-16:1, 3-18:0, 4-16:1) → H+ + stearate + monolysocardiolipin (1-16:0, 2-16:1, 4-16:1)  (mitochondrial membrane)
   Genes: CLD1
   Evidence: PMID 22345606

1025. CL synthase (1-16:1, 2-16:1, 3-18:0, 4-16:1), mitochondrial membrane, EC 2.7.8.41
   CDP-diacylglycerol (1-16:1, 2-16:1) + phosphatidylglycerol (1-18:0, 2-16:1) → H+ + CMP + cardiolipin (1-16:1, 2-16:1, 3-18:0, 4-16:1)  (mitochondrial membrane)
   Genes: CRD1
   Evidence: PMID 22345606

1026. CL synthase (1-18:0, 2-16:1, 3-18:0, 4-16:1), mitochondrial membrane, EC 2.7.8.41
   CDP-diacylglycerol (1-18:0, 2-16:1) + phosphatidylglycerol (1-18:0, 2-16:1) → H+ + CMP + cardiolipin (1-18:0, 2-16:1, 3-18:0, 4-16:1)  (mitochondrial membrane)
   Genes: CRD1
   Evidence: PMID 22345606

1027. CL (1-18:0, 2-16:1, 3-18:0, 4-16:1) phospholipase (1-position), mitochondrial membrane, EC 3.5.1.-
   H2O + cardiolipin (1-18:0, 2-16:1, 3-18:0, 4-16:1) → H+ + monolysocardiolipin (2-16:1, 3-18:0, 4-16:1) + stearate  (mitochondrial membrane)
   Genes: CLD1
   Evidence: PMID 22345606

1028. CL (1-18:0, 2-16:1, 3-18:0, 4-16:1) phospholipase (3-position), mitochondrial membrane, EC 3.5.1.-
   H2O + cardiolipin (1-18:0, 2-16:1, 3-18:0, 4-16:1) → H+ + stearate + monolysocardiolipin (1-18:0, 2-16:1, 4-16:1)  (mitochondrial membrane)
   Genes: CLD1
   Evidence: PMID 22345606

1029. CL synthase (1-18:1, 2-16:1, 3-18:0, 4-16:1), mitochondrial membrane, EC 2.7.8.41
   CDP-diacylglycerol (1-18:1, 2-16:1) + phosphatidylglycerol (1-18:0, 2-16:1) → H+ + CMP + cardiolipin (1-18:1, 2-16:1, 3-18:0, 4-16:1)  (mitochondrial membrane)
   Genes: CRD1
   Evidence: PMID 22345606

1030. CL synthase (1-16:0, 2-18:1, 3-18:0, 4-16:1), mitochondrial membrane, EC 2.7.8.41
   CDP-diacylglycerol (1-16:0, 2-18:1) + phosphatidylglycerol (1-18:0, 2-16:1) → H+ + CMP + cardiolipin (1-16:0, 2-18:1, 3-18:0, 4-16:1)  (mitochondrial membrane)
   Genes: CRD1
   Evidence: PMID 22345606

1031. CL (1-16:0, 2-18:1, 3-18:0, 4-16:1) phospholipase (1-position), mitochondrial membrane, EC 3.5.1.-
   H2O + cardiolipin (1-16:0, 2-18:1, 3-18:0, 4-16:1) → H+ + palmitate + monolysocardiolipin (2-18:1, 3-18:0, 4-16:1)  (mitochondrial membrane)
   Genes: CLD1
   Evidence: PMID 22345606

1032. CL (1-16:0, 2-18:1, 3-18:0, 4-16:1) phospholipase (3-position), mitochondrial membrane, EC 3.5.1.-
   H2O + cardiolipin (1-16:0, 2-18:1, 3-18:0, 4-16:1) → H+ + stearate + monolysocardiolipin (1-16:0, 2-18:1, 4-16:1)  (mitochondrial membrane)
   Genes: CLD1
   Evidence: PMID 22345606

1033. CL synthase (1-16:1, 2-18:1, 3-18:0, 4-16:1), mitochondrial membrane, EC 2.7.8.41
   CDP-diacylglycerol (1-16:1, 2-18:1) + phosphatidylglycerol (1-18:0, 2-16:1) → H+ + CMP + cardiolipin (1-16:1, 2-18:1, 3-18:0, 4-16:1)  (mitochondrial membrane)
   Genes: CRD1
   Evidence: PMID 22345606

1034. PG phospholipase C (1-18:0, 2-16:1), mitochondrial membrane, EC 3.1.4.-
   H2O + phosphatidylglycerol (1-18:0, 2-16:1) → H+ + glycerol 3-phosphate + diglyceride (1-18:0, 2-16:1)  (mitochondrial membrane)
   Genes: PGC1
   Evidence: PMID 22345606

1035. phosphatidylglycerolphosphate synthase (1-18:1, 2-16:1), mitochondrial membrane, EC 2.7.8.5
   CDP-diacylglycerol (1-18:1, 2-16:1) + glycerol 3-phosphate → H+ + CMP + 3-(3-sn-phosphatidyl)-sn-glycerol 1-phosphate (1-18:1, 2-16:1)  (mitochondrial membrane)
   Genes: PGS1
   Evidence: PMID 22345606

1036. PGP phosphatase (1-18:1, 2-16:1), mitochondrial membrane, EC 3.1.3.27
   3-(3-sn-phosphatidyl)-sn-glycerol 1-phosphate (1-18:1, 2-16:1) + H2O → phosphate + phosphatidylglycerol (1-18:1, 2-16:1)  (mitochondrial membrane)
   Genes: GEP4
   Evidence: PMID 22345606

1037. CL synthase (1-16:0, 2-16:1, 3-18:1, 4-16:1), mitochondrial membrane, EC 2.7.8.41
   CDP-diacylglycerol (1-16:0, 2-16:1) + phosphatidylglycerol (1-18:1, 2-16:1) → H+ + CMP + cardiolipin (1-16:0, 2-16:1, 3-18:1, 4-16:1)  (mitochondrial membrane)
   Genes: CRD1
   Evidence: PMID 22345606

1038. CL synthase (1-16:1, 2-16:1, 3-18:1, 4-16:1), mitochondrial membrane, EC 2.7.8.41
   CDP-diacylglycerol (1-16:1, 2-16:1) + phosphatidylglycerol (1-18:1, 2-16:1) → H+ + CMP + cardiolipin (1-16:1, 2-16:1, 3-18:1, 4-16:1)  (mitochondrial membrane)
   Genes: CRD1
   Evidence: PMID 22345606

1039. CL synthase (1-18:0, 2-16:1, 3-18:1, 4-16:1), mitochondrial membrane, EC 2.7.8.41
   CDP-diacylglycerol (1-18:0, 2-16:1) + phosphatidylglycerol (1-18:1, 2-16:1) → H+ + CMP + cardiolipin (1-18:0, 2-16:1, 3-18:1, 4-16:1)  (mitochondrial membrane)
   Genes: CRD1
   Evidence: PMID 22345606

1040. CL synthase (1-18:1, 2-16:1, 3-18:1, 4-16:1), mitochondrial membrane, EC 2.7.8.41
   CDP-diacylglycerol (1-18:1, 2-16:1) + phosphatidylglycerol (1-18:1, 2-16:1) → H+ + CMP + cardiolipin (1-18:1, 2-16:1, 3-18:1, 4-16:1)  (mitochondrial membrane)
   Genes: CRD1
   Evidence: PMID 22345606

1041. CL synthase (1-16:0, 2-18:1, 3-18:1, 4-16:1), mitochondrial membrane, EC 2.7.8.41
   CDP-diacylglycerol (1-16:0, 2-18:1) + phosphatidylglycerol (1-18:1, 2-16:1) → H+ + CMP + cardiolipin (1-16:0, 2-18:1, 3-18:1, 4-16:1)  (mitochondrial membrane)
   Genes: CRD1
   Evidence: PMID 22345606

1042. CL synthase (1-16:1, 2-18:1, 3-18:1, 4-16:1), mitochondrial membrane, EC 2.7.8.41
   CDP-diacylglycerol (1-16:1, 2-18:1) + phosphatidylglycerol (1-18:1, 2-16:1) → H+ + CMP + cardiolipin (1-16:1, 2-18:1, 3-18:1, 4-16:1)  (mitochondrial membrane)
   Genes: CRD1
   Evidence: PMID 22345606

1043. PG phospholipase C (1-18:1, 2-16:1), mitochondrial membrane, EC 3.1.4.-
   H2O + phosphatidylglycerol (1-18:1, 2-16:1) → H+ + glycerol 3-phosphate + diglyceride (1-18:1, 2-16:1)  (mitochondrial membrane)
   Genes: PGC1
   Evidence: PMID 22345606

1044. phosphatidylglycerolphosphate synthase (1-16:0, 2-18:1), mitochondrial membrane, EC 2.7.8.5
   CDP-diacylglycerol (1-16:0, 2-18:1) + glycerol 3-phosphate → H+ + CMP + 3-(3-sn-phosphatidyl)-sn-glycerol 1-phosphate (1-16:0, 2-18:1)  (mitochondrial membrane)
   Genes: PGS1
   Evidence: PMID 22345606

1045. PGP phosphatase (1-16:0, 2-18:1), mitochondrial membrane, EC 3.1.3.27
   3-(3-sn-phosphatidyl)-sn-glycerol 1-phosphate (1-16:0, 2-18:1) + H2O → phosphate + phosphatidylglycerol (1-16:0, 2-18:1)  (mitochondrial membrane)
   Genes: GEP4
   Evidence: PMID 22345606

1046. CL synthase (1-16:0, 2-16:1, 3-16:0, 4-18:1), mitochondrial membrane, EC 2.7.8.41
   CDP-diacylglycerol (1-16:0, 2-16:1) + phosphatidylglycerol (1-16:0, 2-18:1) → H+ + CMP + cardiolipin (1-16:0, 2-16:1, 3-16:0, 4-18:1)  (mitochondrial membrane)
   Genes: CRD1
   Evidence: PMID 22345606

1047. CL (1-16:0, 2-16:1, 3-16:0, 4-18:1) phospholipase (1-position), mitochondrial membrane, EC 3.5.1.-
   H2O + cardiolipin (1-16:0, 2-16:1, 3-16:0, 4-18:1) → H+ + palmitate + monolysocardiolipin (2-16:1, 3-16:0, 4-18:1)  (mitochondrial membrane)
   Genes: CLD1
   Evidence: PMID 22345606

1048. CL (1-16:0, 2-16:1, 3-16:0, 4-18:1) phospholipase (3-position), mitochondrial membrane, EC 3.5.1.-
   H2O + cardiolipin (1-16:0, 2-16:1, 3-16:0, 4-18:1) → H+ + palmitate + monolysocardiolipin (1-16:0, 2-16:1, 4-18:1)  (mitochondrial membrane)
   Genes: CLD1
   Evidence: PMID 22345606

1049. CL synthase (1-16:1, 2-16:1, 3-16:0, 4-18:1), mitochondrial membrane, EC 2.7.8.41
   CDP-diacylglycerol (1-16:1, 2-16:1) + phosphatidylglycerol (1-16:0, 2-18:1) → H+ + CMP + cardiolipin (1-16:1, 2-16:1, 3-16:0, 4-18:1)  (mitochondrial membrane)
   Genes: CRD1
   Evidence: PMID 22345606

1050. CL synthase (1-18:0, 2-16:1, 3-16:0, 4-18:1), mitochondrial membrane, EC 2.7.8.41
   CDP-diacylglycerol (1-18:0, 2-16:1) + phosphatidylglycerol (1-16:0, 2-18:1) → H+ + CMP + cardiolipin (1-18:0, 2-16:1, 3-16:0, 4-18:1)  (mitochondrial membrane)
   Genes: CRD1
   Evidence: PMID 22345606

1051. CL (1-18:0, 2-16:1, 3-16:0, 4-18:1) phospholipase (1-position), mitochondrial membrane, EC 3.5.1.-
   H2O + cardiolipin (1-18:0, 2-16:1, 3-16:0, 4-18:1) → H+ + monolysocardiolipin (2-16:1, 3-16:0, 4-18:1) + stearate  (mitochondrial membrane)
   Genes: CLD1
   Evidence: PMID 22345606

1052. CL (1-18:0, 2-16:1, 3-16:0, 4-18:1) phospholipase (3-position), mitochondrial membrane, EC 3.5.1.-
   H2O + cardiolipin (1-18:0, 2-16:1, 3-16:0, 4-18:1) → H+ + palmitate + monolysocardiolipin (1-18:0, 2-16:1, 4-18:1)  (mitochondrial membrane)
   Genes: CLD1
   Evidence: PMID 22345606

1053. CL synthase (1-18:1, 2-16:1, 3-16:0, 4-18:1), mitochondrial membrane, EC 2.7.8.41
   CDP-diacylglycerol (1-18:1, 2-16:1) + phosphatidylglycerol (1-16:0, 2-18:1) → H+ + CMP + cardiolipin (1-18:1, 2-16:1, 3-16:0, 4-18:1)  (mitochondrial membrane)
   Genes: CRD1
   Evidence: PMID 22345606

1054. CL synthase (1-16:0, 2-18:1, 3-16:0, 4-18:1), mitochondrial membrane, EC 2.7.8.41
   CDP-diacylglycerol (1-16:0, 2-18:1) + phosphatidylglycerol (1-16:0, 2-18:1) → H+ + CMP + cardiolipin (1-16:0, 2-18:1, 3-16:0, 4-18:1)  (mitochondrial membrane)
   Genes: CRD1
   Evidence: PMID 22345606

1055. CL (1-16:0, 2-18:1, 3-16:0, 4-18:1) phospholipase (1-position), mitochondrial membrane, EC 3.5.1.-
   H2O + cardiolipin (1-16:0, 2-18:1, 3-16:0, 4-18:1) → H+ + palmitate + monolysocardiolipin (2-18:1, 3-16:0, 4-18:1)  (mitochondrial membrane)
   Genes: CLD1
   Evidence: PMID 22345606

1056. CL (1-16:0, 2-18:1, 3-16:0, 4-18:1) phospholipase (3-position), mitochondrial membrane, EC 3.5.1.-
   H2O + cardiolipin (1-16:0, 2-18:1, 3-16:0, 4-18:1) → H+ + palmitate + monolysocardiolipin (1-16:0, 2-18:1, 4-18:1)  (mitochondrial membrane)
   Genes: CLD1
   Evidence: PMID 22345606

1057. CL synthase (1-16:1, 2-18:1, 3-16:0, 4-18:1), mitochondrial membrane, EC 2.7.8.41
   CDP-diacylglycerol (1-16:1, 2-18:1) + phosphatidylglycerol (1-16:0, 2-18:1) → H+ + CMP + cardiolipin (1-16:1, 2-18:1, 3-16:0, 4-18:1)  (mitochondrial membrane)
   Genes: CRD1
   Evidence: PMID 22345606

1058. PG phospholipase C (1-16:0, 2-18:1), mitochondrial membrane, EC 3.1.4.-
   H2O + phosphatidylglycerol (1-16:0, 2-18:1) → H+ + glycerol 3-phosphate + diglyceride (1-16:0, 2-18:1)  (mitochondrial membrane)
   Genes: PGC1
   Evidence: PMID 22345606

1059. phosphatidylglycerolphosphate synthase (1-16:1, 2-18:1), mitochondrial membrane, EC 2.7.8.5
   CDP-diacylglycerol (1-16:1, 2-18:1) + glycerol 3-phosphate → H+ + CMP + 3-(3-sn-phosphatidyl)-sn-glycerol 1-phosphate (1-16:1, 2-18:1)  (mitochondrial membrane)
   Genes: PGS1
   Evidence: PMID 22345606

1060. PGP phosphatase (1-16:1, 2-18:1), mitochondrial membrane, EC 3.1.3.27
   3-(3-sn-phosphatidyl)-sn-glycerol 1-phosphate (1-16:1, 2-18:1) + H2O → phosphate + phosphatidylglycerol (1-16:1, 2-18:1)  (mitochondrial membrane)
   Genes: GEP4
   Evidence: PMID 22345606

1061. CL synthase (1-16:0, 2-16:1, 3-16:1, 4-18:1), mitochondrial membrane, EC 2.7.8.41
   CDP-diacylglycerol (1-16:0, 2-16:1) + phosphatidylglycerol (1-16:1, 2-18:1) → H+ + CMP + cardiolipin (1-16:0, 2-16:1, 3-16:1, 4-18:1)  (mitochondrial membrane)
   Genes: CRD1
   Evidence: PMID 22345606

1062. CL synthase (1-16:1, 2-16:1, 3-16:1, 4-18:1), mitochondrial membrane, EC 2.7.8.41
   CDP-diacylglycerol (1-16:1, 2-16:1) + phosphatidylglycerol (1-16:1, 2-18:1) → H+ + CMP + cardiolipin (1-16:1, 2-16:1, 3-16:1, 4-18:1)  (mitochondrial membrane)
   Genes: CRD1
   Evidence: PMID 22345606

1063. CL synthase (1-18:0, 2-16:1, 3-16:1, 4-18:1), mitochondrial membrane, EC 2.7.8.41
   CDP-diacylglycerol (1-18:0, 2-16:1) + phosphatidylglycerol (1-16:1, 2-18:1) → H+ + CMP + cardiolipin (1-18:0, 2-16:1, 3-16:1, 4-18:1)  (mitochondrial membrane)
   Genes: CRD1
   Evidence: PMID 22345606

1064. CL synthase (1-18:1, 2-16:1, 3-16:1, 4-18:1), mitochondrial membrane, EC 2.7.8.41
   CDP-diacylglycerol (1-18:1, 2-16:1) + phosphatidylglycerol (1-16:1, 2-18:1) → H+ + CMP + cardiolipin (1-18:1, 2-16:1, 3-16:1, 4-18:1)  (mitochondrial membrane)
   Genes: CRD1
   Evidence: PMID 22345606

1065. CL synthase (1-16:0, 2-18:1, 3-16:1, 4-18:1), mitochondrial membrane, EC 2.7.8.41
   CDP-diacylglycerol (1-16:0, 2-18:1) + phosphatidylglycerol (1-16:1, 2-18:1) → H+ + CMP + cardiolipin (1-16:0, 2-18:1, 3-16:1, 4-18:1)  (mitochondrial membrane)
   Genes: CRD1
   Evidence: PMID 22345606

1066. CL synthase (1-16:1, 2-18:1, 3-16:1, 4-18:1), mitochondrial membrane, EC 2.7.8.41
   CDP-diacylglycerol (1-16:1, 2-18:1) + phosphatidylglycerol (1-16:1, 2-18:1) → H+ + CMP + cardiolipin (1-16:1, 2-18:1, 3-16:1, 4-18:1)  (mitochondrial membrane)
   Genes: CRD1
   Evidence: PMID 22345606

1067. PG phospholipase C (1-16:1, 2-18:1), mitochondrial membrane, EC 3.1.4.-
   H2O + phosphatidylglycerol (1-16:1, 2-18:1) → H+ + glycerol 3-phosphate + diglyceride (1-16:1, 2-18:1)  (mitochondrial membrane)
   Genes: PGC1
   Evidence: PMID 22345606

1068. CDP-diacylglycerol synthase (1-16:1, 2-16:1), mitochondrial membrane, EC 2.7.7.41
   CTP + H+ + phosphatidate (1-16:1, 2-16:1) ⇌ diphosphate + CDP-diacylglycerol (1-16:1, 2-16:1)  (mitochondrial membrane)
   Genes: CDS1
   Evidence: PMID 22345606

1069. CDP-diacylglycerol synthase (1-18:0, 2-16:1), mitochondrial membrane, EC 2.7.7.41
   CTP + H+ + phosphatidate (1-18:0, 2-16:1) ⇌ diphosphate + CDP-diacylglycerol (1-18:0, 2-16:1)  (mitochondrial membrane)
   Genes: CDS1
   Evidence: PMID 22345606

1070. CDP-diacylglycerol synthase (1-18:1, 2-16:1), mitochondrial membrane, EC 2.7.7.41
   CTP + H+ + phosphatidate (1-18:1, 2-16:1) ⇌ diphosphate + CDP-diacylglycerol (1-18:1, 2-16:1)  (mitochondrial membrane)
   Genes: CDS1
   Evidence: PMID 22345606

1071. CDP-diacylglycerol synthase (1-16:0, 2-18:1), mitochondrial membrane, EC 2.7.7.41
   CTP + H+ + phosphatidate (1-16:0, 2-18:1) ⇌ diphosphate + CDP-diacylglycerol (1-16:0, 2-18:1)  (mitochondrial membrane)
   Genes: CDS1
   Evidence: PMID 22345606

1072. CDP-diacylglycerol synthase (1-16:1, 2-18:1), mitochondrial membrane, EC 2.7.7.41
   CTP + H+ + phosphatidate (1-16:1, 2-18:1) ⇌ diphosphate + CDP-diacylglycerol (1-16:1, 2-18:1)  (mitochondrial membrane)
   Genes: CDS1
   Evidence: PMID 22345606

1073. PS decarboxylase (1-16:0, 2-16:1), mitochondrial membrane, EC 4.1.1.65
   H+ + phosphatidyl-L-serine (1-16:0, 2-16:1) → CO2 + phosphatidylethanolamine (1-16:0, 2-16:1)  (mitochondrial membrane)
   Genes: PSD1
   Evidence: PMID 22345606

1074. PS decarboxylase (1-16:1, 2-16:1), mitochondrial membrane, EC 4.1.1.65
   H+ + phosphatidyl-L-serine (1-16:1, 2-16:1) → CO2 + phosphatidylethanolamine (1-16:1, 2-16:1)  (mitochondrial membrane)
   Genes: PSD1
   Evidence: PMID 22345606

1075. PS decarboxylase (1-18:0, 2-16:1), mitochondrial membrane, EC 4.1.1.65
   H+ + phosphatidyl-L-serine (1-18:0, 2-16:1) → CO2 + phosphatidylethanolamine (1-18:0, 2-16:1)  (mitochondrial membrane)
   Genes: PSD1
   Evidence: PMID 22345606

1076. PS decarboxylase (1-18:1, 2-16:1), mitochondrial membrane, EC 4.1.1.65
   H+ + phosphatidyl-L-serine (1-18:1, 2-16:1) → CO2 + phosphatidylethanolamine (1-18:1, 2-16:1)  (mitochondrial membrane)
   Genes: PSD1
   Evidence: PMID 22345606

1077. PS decarboxylase (1-16:0, 2-18:1), mitochondrial membrane, EC 4.1.1.65
   H+ + phosphatidyl-L-serine (1-16:0, 2-18:1) → CO2 + phosphatidylethanolamine (1-16:0, 2-18:1)  (mitochondrial membrane)
   Genes: PSD1
   Evidence: PMID 22345606

1078. PS decarboxylase (1-16:1, 2-18:1), mitochondrial membrane, EC 4.1.1.65
   H+ + phosphatidyl-L-serine (1-16:1, 2-18:1) → CO2 + phosphatidylethanolamine (1-16:1, 2-18:1)  (mitochondrial membrane)
   Genes: PSD1
   Evidence: PMID 22345606

1079. PS decarboxylase (1-18:0, 2-18:1), mitochondrial membrane, EC 4.1.1.65
   H+ + phosphatidyl-L-serine (1-18:0, 2-18:1) → CO2 + phosphatidylethanolamine (1-18:0, 2-18:1)  (mitochondrial membrane)
   Genes: PSD1
   Evidence: PMID 22345606

1080. PS decarboxylase (1-18:1, 2-18:1), mitochondrial membrane, EC 4.1.1.65
   H+ + phosphatidyl-L-serine (1-18:1, 2-18:1) → CO2 + phosphatidylethanolamine (1-18:1, 2-18:1)  (mitochondrial membrane)
   Genes: PSD1
   Evidence: PMID 22345606

1081. PS decarboxylase (1-16:0, 2-16:1), Golgi membrane, EC 4.1.1.65
   phosphatidyl-L-serine (1-16:0, 2-16:1) + H+ → CO2 + phosphatidylethanolamine (1-16:0, 2-16:1)  (Golgi membrane)
   Genes: PSD2
   Evidence: PMID 22345606

1082. PS decarboxylase (1-16:1, 2-16:1), Golgi membrane, EC 4.1.1.65
   H+ + phosphatidyl-L-serine (1-16:1, 2-16:1) → CO2 + phosphatidylethanolamine (1-16:1, 2-16:1)  (Golgi membrane)
   Genes: PSD2
   Evidence: PMID 22345606

1083. PS decarboxylase (1-18:0, 2-16:1), Golgi membrane, EC 4.1.1.65
   H+ + phosphatidyl-L-serine (1-18:0, 2-16:1) → CO2 + phosphatidylethanolamine (1-18:0, 2-16:1)  (Golgi membrane)
   Genes: PSD2
   Evidence: PMID 22345606

1084. PS decarboxylase (1-18:1, 2-16:1), Golgi membrane, EC 4.1.1.65
   H+ + phosphatidyl-L-serine (1-18:1, 2-16:1) → CO2 + phosphatidylethanolamine (1-18:1, 2-16:1)  (Golgi membrane)
   Genes: PSD2
   Evidence: PMID 22345606

1085. PS decarboxylase (1-16:0, 2-18:1), Golgi membrane, EC 4.1.1.65
   H+ + phosphatidyl-L-serine (1-16:0, 2-18:1) → CO2 + phosphatidylethanolamine (1-16:0, 2-18:1)  (Golgi membrane)
   Genes: PSD2
   Evidence: PMID 22345606

1086. PS decarboxylase (1-16:1, 2-18:1), Golgi membrane, EC 4.1.1.65
   H+ + phosphatidyl-L-serine (1-16:1, 2-18:1) → CO2 + phosphatidylethanolamine (1-16:1, 2-18:1)  (Golgi membrane)
   Genes: PSD2
   Evidence: PMID 22345606

1087. PS decarboxylase (1-18:0, 2-18:1), Golgi membrane, EC 4.1.1.65
   H+ + phosphatidyl-L-serine (1-18:0, 2-18:1) → CO2 + phosphatidylethanolamine (1-18:0, 2-18:1)  (Golgi membrane)
   Genes: PSD2
   Evidence: PMID 22345606

1088. PS decarboxylase (1-18:1, 2-18:1), Golgi membrane, EC 4.1.1.65
   H+ + phosphatidyl-L-serine (1-18:1, 2-18:1) → CO2 + phosphatidylethanolamine (1-18:1, 2-18:1)  (Golgi membrane)
   Genes: PSD2
   Evidence: PMID 22345606

1089. PS decarboxylase (1-16:0, 2-16:1), vacuolar membrane, EC 4.1.1.65
   phosphatidyl-L-serine (1-16:0, 2-16:1) + H+ → CO2 + phosphatidylethanolamine (1-16:0, 2-16:1)  (vacuolar membrane)
   Genes: PSD2
   Evidence: PMID 22345606

1090. PS decarboxylase (1-16:1, 2-16:1), vacuolar membrane, EC 4.1.1.65
   H+ + phosphatidyl-L-serine (1-16:1, 2-16:1) → CO2 + phosphatidylethanolamine (1-16:1, 2-16:1)  (vacuolar membrane)
   Genes: PSD2
   Evidence: PMID 22345606

1091. PS decarboxylase (1-18:0, 2-16:1), vacuolar membrane, EC 4.1.1.65
   H+ + phosphatidyl-L-serine (1-18:0, 2-16:1) → CO2 + phosphatidylethanolamine (1-18:0, 2-16:1)  (vacuolar membrane)
   Genes: PSD2
   Evidence: PMID 22345606

1092. PS decarboxylase (1-18:1, 2-16:1), vacuolar membrane, EC 4.1.1.65
   H+ + phosphatidyl-L-serine (1-18:1, 2-16:1) → CO2 + phosphatidylethanolamine (1-18:1, 2-16:1)  (vacuolar membrane)
   Genes: PSD2
   Evidence: PMID 22345606

1093. PS decarboxylase (1-16:0, 2-18:1), vacuolar membrane, EC 4.1.1.65
   H+ + phosphatidyl-L-serine (1-16:0, 2-18:1) → CO2 + phosphatidylethanolamine (1-16:0, 2-18:1)  (vacuolar membrane)
   Genes: PSD2
   Evidence: PMID 22345606

1094. PS decarboxylase (1-16:1, 2-18:1), vacuolar membrane, EC 4.1.1.65
   H+ + phosphatidyl-L-serine (1-16:1, 2-18:1) → CO2 + phosphatidylethanolamine (1-16:1, 2-18:1)  (vacuolar membrane)
   Genes: PSD2
   Evidence: PMID 22345606

1095. PS decarboxylase (1-18:0, 2-18:1), vacuolar membrane, EC 4.1.1.65
   H+ + phosphatidyl-L-serine (1-18:0, 2-18:1) → CO2 + phosphatidylethanolamine (1-18:0, 2-18:1)  (vacuolar membrane)
   Genes: PSD2
   Evidence: PMID 22345606

1096. PS decarboxylase (1-18:1, 2-18:1), vacuolar membrane, EC 4.1.1.65
   H+ + phosphatidyl-L-serine (1-18:1, 2-18:1) → CO2 + phosphatidylethanolamine (1-18:1, 2-18:1)  (vacuolar membrane)
   Genes: PSD2
   Evidence: PMID 22345606

1097. phosphatidylinositol 4-kinase (1-16:0, 2-16:1), vacuolar membrane, EC 2.7.1.67
   1-phosphatidyl-1D-myo-inositol (1-16:0, 2-16:1) + ATP → H+ + ADP + 1-phosphatidyl-1D-myo-inositol 4-phosphate (1-16:0, 2-16:1)  (vacuolar membrane)
   Genes: LSB6
   Evidence: PMID 22345606

1098. phosphatidylinositol 4-kinase (1-16:1, 2-16:1), vacuolar membrane, EC 2.7.1.67
   ATP + 1-phosphatidyl-1D-myo-inositol (1-16:1, 2-16:1) → H+ + ADP + 1-phosphatidyl-1D-myo-inositol 4-phosphate (1-16:1, 2-16:1)  (vacuolar membrane)
   Genes: LSB6
   Evidence: PMID 22345606

1099. phosphatidylinositol 4-kinase (1-18:0, 2-16:1), vacuolar membrane, EC 2.7.1.67
   ATP + 1-phosphatidyl-1D-myo-inositol (1-18:0, 2-16:1) → H+ + ADP + 1-phosphatidyl-1D-myo-inositol 4-phosphate (1-18:0, 2-16:1)  (vacuolar membrane)
   Genes: LSB6
   Evidence: PMID 22345606

1100. phosphatidylinositol 4-kinase (1-18:1, 2-16:1), vacuolar membrane, EC 2.7.1.67
   ATP + 1-phosphatidyl-1D-myo-inositol (1-18:1, 2-16:1) → H+ + ADP + 1-phosphatidyl-1D-myo-inositol 4-phosphate (1-18:1, 2-16:1)  (vacuolar membrane)
   Genes: LSB6
   Evidence: PMID 22345606

1101. phosphatidylinositol 4-kinase (1-16:0, 2-18:1), vacuolar membrane, EC 2.7.1.67
   ATP + 1-phosphatidyl-1D-myo-inositol (1-16:0, 2-18:1) → H+ + ADP + 1-phosphatidyl-1D-myo-inositol 4-phosphate (1-16:0, 2-18:1)  (vacuolar membrane)
   Genes: LSB6
   Evidence: PMID 22345606

1102. phosphatidylinositol 4-kinase (1-16:1, 2-18:1), vacuolar membrane, EC 2.7.1.67
   ATP + 1-phosphatidyl-1D-myo-inositol (1-16:1, 2-18:1) → H+ + ADP + 1-phosphatidyl-1D-myo-inositol 4-phosphate (1-16:1, 2-18:1)  (vacuolar membrane)
   Genes: LSB6
   Evidence: PMID 22345606

1103. phosphatidylinositol 4-kinase (1-18:0, 2-18:1), vacuolar membrane, EC 2.7.1.67
   ATP + 1-phosphatidyl-1D-myo-inositol (1-18:0, 2-18:1) → H+ + ADP + 1-phosphatidyl-1D-myo-inositol 4-phosphate (1-18:0, 2-18:1)  (vacuolar membrane)
   Genes: LSB6
   Evidence: PMID 22345606

1104. phosphatidylinositol 4-kinase (1-18:1, 2-18:1), vacuolar membrane, EC 2.7.1.67
   ATP + 1-phosphatidyl-1D-myo-inositol (1-18:1, 2-18:1) → H+ + ADP + 1-phosphatidyl-1D-myo-inositol 4-phosphate (1-18:1, 2-18:1)  (vacuolar membrane)
   Genes: LSB6
   Evidence: PMID 22345606

1105. phosphatidylinositol 4-kinase (1-16:0, 2-16:1), nucleus, EC 2.7.1.67
   ATP + 1-phosphatidyl-1D-myo-inositol (1-16:0, 2-16:1) → ADP + H+ + 1-phosphatidyl-1D-myo-inositol 4-phosphate (1-16:0, 2-16:1)  (nucleus)
   Genes: PIK1
   Evidence: PMID 22345606

1106. PI 4-P 5-kinase (1-16:0, 2-16:1), nucleus, EC 2.7.1.68
   ATP + 1-phosphatidyl-1D-myo-inositol 4-phosphate (1-16:0, 2-16:1) → ADP + H+ + 1-phosphatidyl-1D-myo-inositol 4,5-bisphosphate (1-16:0, 2-16:1)  (nucleus)
   Genes: MSS4
   Evidence: PMID 22345606

1107. PI 4,5-P2 phospholipase C (1-16:0, 2-16:1), nucleus, EC 3.1.4.11
   H2O + 1-phosphatidyl-1D-myo-inositol 4,5-bisphosphate (1-16:0, 2-16:1) → 1D-myo-inositol 1,4,5-trisphosphate + H+ + diglyceride (1-16:0, 2-16:1)  (nucleus)
   Genes: PLC1
   Evidence: PMID 17382260

1108. phosphatidylinositol 4-kinase (1-16:1, 2-16:1), nucleus, EC 2.7.1.67
   ATP + 1-phosphatidyl-1D-myo-inositol (1-16:1, 2-16:1) → ADP + H+ + 1-phosphatidyl-1D-myo-inositol 4-phosphate (1-16:1, 2-16:1)  (nucleus)
   Genes: PIK1
   Evidence: PMID 22345606

1109. PI 4-P 5-kinase (1-16:1, 2-16:1), nucleus, EC 2.7.1.68
   ATP + 1-phosphatidyl-1D-myo-inositol 4-phosphate (1-16:1, 2-16:1) → ADP + H+ + 1-phosphatidyl-1D-myo-inositol 4,5-bisphosphate (1-16:1, 2-16:1)  (nucleus)
   Genes: MSS4
   Evidence: PMID 22345606

1110. PI 4,5-P2 phospholipase C (1-16:1, 2-16:1), nucleus, EC 3.1.4.11
   H2O + 1-phosphatidyl-1D-myo-inositol 4,5-bisphosphate (1-16:1, 2-16:1) → 1D-myo-inositol 1,4,5-trisphosphate + H+ + diglyceride (1-16:1, 2-16:1)  (nucleus)
   Genes: PLC1
   Evidence: PMID 17382260

1111. phosphatidylinositol 4-kinase (1-18:0, 2-16:1), nucleus, EC 2.7.1.67
   ATP + 1-phosphatidyl-1D-myo-inositol (1-18:0, 2-16:1) → ADP + H+ + 1-phosphatidyl-1D-myo-inositol 4-phosphate (1-18:0, 2-16:1)  (nucleus)
   Genes: PIK1
   Evidence: PMID 22345606

1112. PI 4-P 5-kinase (1-18:0, 2-16:1), nucleus, EC 2.7.1.68
   ATP + 1-phosphatidyl-1D-myo-inositol 4-phosphate (1-18:0, 2-16:1) → ADP + H+ + 1-phosphatidyl-1D-myo-inositol 4,5-bisphosphate (1-18:0, 2-16:1)  (nucleus)
   Genes: MSS4
   Evidence: PMID 22345606

1113. PI 4,5-P2 phospholipase C (1-18:0, 2-16:1), nucleus, EC 3.1.4.11
   H2O + 1-phosphatidyl-1D-myo-inositol 4,5-bisphosphate (1-18:0, 2-16:1) → 1D-myo-inositol 1,4,5-trisphosphate + H+ + diglyceride (1-18:0, 2-16:1)  (nucleus)
   Genes: PLC1
   Evidence: PMID 17382260

1114. phosphatidylinositol 4-kinase (1-18:1, 2-16:1), nucleus, EC 2.7.1.67
   ATP + 1-phosphatidyl-1D-myo-inositol (1-18:1, 2-16:1) → ADP + H+ + 1-phosphatidyl-1D-myo-inositol 4-phosphate (1-18:1, 2-16:1)  (nucleus)
   Genes: PIK1
   Evidence: PMID 22345606